A KEGG organism pathway
Organism: Pseudomonas putida W619 (Prokaryotes > Bacteria > other Gammaproteobacteria > Pseudomonas)
Derived from the reference map by orthology, which does not show that the pathway is active here.

Reaction sequence 1
1. D-Fructose 6-phosphate => D-Glucosamine 6-phosphate. L-Glutamine + D-Fructose 6-phosphate <=> L-Glutamate + D-Glucosamine 6-phosphate (R00768, EC 2.6.1.16). Catalysed by glutamine---fructose-6-phosphate transaminase (isomerizing): PputW619_5196.
2. D-Glucosamine 6-phosphate => alpha-D-Glucosamine 1-phosphate. alpha-D-Glucosamine 1-phosphate <=> D-Glucosamine 6-phosphate (R02060, EC 5.4.2.10). Catalysed by phosphoglucosamine mutase: PputW619_0716.
3. alpha-D-Glucosamine 1-phosphate => N-Acetyl-alpha-D-glucosamine 1-phosphate. Acetyl-CoA + alpha-D-Glucosamine 1-phosphate <=> CoA + N-Acetyl-alpha-D-glucosamine 1-phosphate (R05332, EC 2.3.1.157). Catalysed by bifunctional UDP-N-acetylglucosamine pyrophosphorylase / glucosamine-1-phosphate N-acetyltransferase: PputW619_5198.
4. N-Acetyl-alpha-D-glucosamine 1-phosphate => UDP-N-acetyl-alpha-D-glucosamine. UTP + N-Acetyl-alpha-D-glucosamine 1-phosphate <=> Diphosphate + UDP-N-acetyl-alpha-D-glucosamine (R00416, EC 2.7.7.23). Catalysed by bifunctional UDP-N-acetylglucosamine pyrophosphorylase / glucosamine-1-phosphate N-acetyltransferase: PputW619_5198.
5. UDP-N-acetyl-alpha-D-glucosamine => UDP-N-acetyl-3-(1-carboxyvinyl)-D-glucosamine. Phosphoenolpyruvate + UDP-N-acetyl-alpha-D-glucosamine <=> UDP-N-acetyl-3-(1-carboxyvinyl)-D-glucosamine + Orthophosphate (R00660, EC 2.5.1.7). Catalysed by UDP-N-acetylglucosamine 1-carboxyvinyltransferase: PputW619_4251.
6. UDP-N-acetyl-3-(1-carboxyvinyl)-D-glucosamine => UDP-N-acetylmuramate. UDP-N-acetylmuramate + NAD+ <=> UDP-N-acetyl-3-(1-carboxyvinyl)-D-glucosamine + NADH + H+ (R03191, EC 1.3.1.98). Catalysed by UDP-N-acetylmuramate dehydrogenase: PputW619_1515. Alternatively: UDP-N-acetylmuramate + NADP+ <=> UDP-N-acetyl-3-(1-carboxyvinyl)-D-glucosamine + NADPH + H+ (R03192, EC 1.3.1.98). Catalysed by UDP-N-acetylmuramate dehydrogenase: PputW619_1515.

Reaction sequence 2
1. D-Ribulose 5-phosphate => D-Arabinose 5-phosphate. D-Arabinose 5-phosphate <=> D-Ribulose 5-phosphate (R01530, EC 5.3.1.13). Catalysed by arabinose-5-phosphate isomerase: PputW619_1393, PputW619_4258.
2. D-Arabinose 5-phosphate => 3-Deoxy-D-manno-octulosonate 8-phosphate. 3-Deoxy-D-manno-octulosonate 8-phosphate + Orthophosphate <=> Phosphoenolpyruvate + D-Arabinose 5-phosphate + H2O (R03254, EC 2.5.1.55). Catalysed by 2-dehydro-3-deoxyphosphooctonate aldolase (KDO 8-P synthase): PputW619_1422.
3. 3-Deoxy-D-manno-octulosonate 8-phosphate => 3-Deoxy-D-manno-octulosonate. 3-Deoxy-D-manno-octulosonate 8-phosphate + H2O <=> 3-Deoxy-D-manno-octulosonate + Orthophosphate (R03350, EC 3.1.3.45). Catalysed by 3-deoxy-D-manno-octulosonate 8-phosphate phosphatase (KDO 8-P phosphatase): PputW619_4259.
4. 3-Deoxy-D-manno-octulosonate => CMP-3-deoxy-D-manno-octulosonate. CTP + 3-Deoxy-D-manno-octulosonate <=> Diphosphate + CMP-3-deoxy-D-manno-octulosonate (R03351, EC 2.7.7.38). Catalysed by 3-deoxy-manno-octulosonate cytidylyltransferase (CMP-KDO synthetase): PputW619_1513.

Reaction sequence 3
1. D-Glucose 1-phosphate => dTDP-glucose. dTTP + D-Glucose 1-phosphate <=> Diphosphate + dTDP-glucose (R02328, EC 2.7.7.24). Catalysed by glucose-1-phosphate thymidylyltransferase: PputW619_1395.
2. dTDP-glucose => dTDP-4-oxo-6-deoxy-D-glucose. dTDP-glucose <=> dTDP-4-oxo-6-deoxy-D-glucose + H2O (R06513, EC 4.2.1.46). Catalysed by dTDP-glucose 4,6-dehydratase: PputW619_1397.
3. dTDP-4-oxo-6-deoxy-D-glucose <=> dTDP-4-dehydro-beta-L-rhamnose (R06514, EC 5.1.3.13). Catalysed by dTDP-4-dehydrorhamnose 3,5-epimerase: PputW619_1394, PputW619_3717, PputW619_4944.
4. dTDP-4-dehydro-beta-L-rhamnose => dTDP-L-rhamnose. dTDP-L-rhamnose + NADP+ <=> dTDP-4-dehydro-beta-L-rhamnose + NADPH + H+ (R02777, EC 1.1.1.133). Catalysed by dTDP-4-dehydrorhamnose reductase: PputW619_0553, PputW619_1396, PputW619_4945.

Reaction sequence 4
1. 1,6-Anhydro-N-acetyl-beta-muramate => N-Acetylmuramic acid 6-phosphate. ATP + 1,6-Anhydro-N-acetyl-beta-muramate + H2O <=> ADP + N-Acetylmuramic acid 6-phosphate (R12755, EC 2.7.1.170). Catalysed by anhydro-N-acetylmuramic acid kinase: PputW619_4769.
2. N-Acetylmuramic acid 6-phosphate => N-Acetylmuramate. N-Acetylmuramic acid 6-phosphate + H2O <=> N-Acetylmuramate + Orthophosphate (R11785, EC 3.1.3.105). Catalysed by N-acetyl-D-muramate 6-phosphate phosphatase: PputW619_1371.
3. N-Acetylmuramate => N-Acetylmuramic acid alpha-1-phosphate. N-Acetylmuramate + ATP <=> N-Acetylmuramic acid alpha-1-phosphate + ADP (R11024, EC 2.7.1.221). Catalysed by N-acetylmuramate 1-kinase: PputW619_4797.
4. N-Acetylmuramic acid alpha-1-phosphate => UDP-N-acetylmuramate. N-Acetylmuramic acid alpha-1-phosphate + UTP <=> UDP-N-acetylmuramate + Diphosphate (R11025, EC 2.7.7.99). Catalysed by N-acetyl-alpha-D-muramate 1-phosphate uridylyltransferase: PputW619_4796.

Reaction sequence 5
1. alpha-D-Glucose => alpha-D-Glucose 6-phosphate. ATP + alpha-D-Glucose <=> ADP + alpha-D-Glucose 6-phosphate (R01786, EC 2.7.1.2). Catalysed by glucokinase: PputW619_4213.
2. alpha-D-Glucose 6-phosphate => D-Glucose 1-phosphate. D-Glucose 1-phosphate <=> alpha-D-Glucose 6-phosphate (R00959, EC 5.4.2.2). Catalysed by phosphoglucomutase: PputW619_2971; phosphomannomutase / phosphoglucomutase: PputW619_0183, PputW619_1384.
3. D-Glucose 1-phosphate => UDP-glucose. UTP + D-Glucose 1-phosphate <=> Diphosphate + UDP-glucose (R00289, EC 2.7.7.9). Catalysed by UTP--glucose-1-phosphate uridylyltransferase: PputW619_3189.

Reaction sequence 6
1. UDP-N-acetyl-alpha-D-glucosamine => UDP-2-acetamido-4-dehydro-2,6-dideoxyglucose. UDP-N-acetyl-alpha-D-glucosamine <=> UDP-2-acetamido-4-dehydro-2,6-dideoxyglucose + H2O (R10266, EC 4.2.1.135). Catalysed by UDP-N-acetylglucosamine 4,6-dehydratase: PputW619_1414.
2. UDP-2-acetamido-4-dehydro-2,6-dideoxyglucose => UDP-2-acetamido-2,6-dideoxy-alpha-D-glucose. UDP-2-acetamido-4-dehydro-2,6-dideoxyglucose + NADPH + H+ <=> UDP-2-acetamido-2,6-dideoxy-alpha-D-glucose + NADP+ (R12556, EC 1.1.1.426). Catalysed by UDP-N-acetyl-alpha-D-quinovosamine dehydrogenase: PputW619_1412. Alternatively: UDP-2-acetamido-4-dehydro-2,6-dideoxyglucose + NADH + H+ <=> UDP-2-acetamido-2,6-dideoxy-alpha-D-glucose + NAD+ (R12760, EC 1.1.1.426). Catalysed by UDP-N-acetyl-alpha-D-quinovosamine dehydrogenase: PputW619_1412.

Reaction sequence 7
1. D-Fructose 6-phosphate <=> D-Mannose 6-phosphate. D-Mannose 6-phosphate <=> D-Fructose 6-phosphate (R00772, EC 5.3.1.8). Catalysed by mannose-1-phosphate guanylyltransferase / mannose-6-phosphate isomerase: PputW619_0878, PputW619_1383.
2. D-Mannose 6-phosphate <=> D-Mannose 1-phosphate (R01818, EC 5.4.2.8). Catalysed by phosphomannomutase / phosphoglucomutase: PputW619_0183, PputW619_1384.
3. D-Mannose 1-phosphate => GDP-mannose. GTP + D-Mannose 1-phosphate <=> Diphosphate + GDP-mannose (R00885, EC 2.7.7.13). Catalysed by mannose-1-phosphate guanylyltransferase / mannose-6-phosphate isomerase: PputW619_0878, PputW619_1383.

Reaction sequence 8
1. GDP-mannose => GDP-4-dehydro-6-deoxy-D-mannose. GDP-mannose <=> GDP-4-dehydro-6-deoxy-D-mannose + H2O (R00888, EC 4.2.1.47). Catalysed by GDPmannose 4,6-dehydratase: PputW619_1408.
2. GDP-4-dehydro-6-deoxy-D-mannose => GDP-6-deoxy-D-talose. GDP-6-deoxy-D-talose + NAD+ <=> GDP-4-dehydro-6-deoxy-D-mannose + NADH + H+ (R03396, EC 1.1.1.135). Catalysed by GDP-6-deoxy-D-talose 4-dehydrogenase: PputW619_1409. Alternatively: GDP-6-deoxy-D-talose + NADP+ <=> GDP-4-dehydro-6-deoxy-D-mannose + NADPH + H+ (R03398, EC 1.1.1.135). Catalysed by GDP-6-deoxy-D-talose 4-dehydrogenase: PputW619_1409.

Reaction sequence 9 (genes listed for only part of it)
1. Sedoheptulose 7-phosphate <=> D-glycero-beta-D-manno-Heptose 7-phosphate (R05645, EC 5.3.1.28). Catalysed by D-sedoheptulose 7-phosphate isomerase: PputW619_0931.
2. D-glycero-beta-D-manno-Heptose 7-phosphate => D-glycero-beta-D-manno-Heptose 1,7-bisphosphate. ATP + D-glycero-beta-D-manno-Heptose 7-phosphate <=> ADP + D-glycero-beta-D-manno-Heptose 1,7-bisphosphate (R05646, EC 2.7.1.167). Catalysed by D-beta-D-heptose 7-phosphate kinase / D-beta-D-heptose 1-phosphate adenosyltransferase: PputW619_0532.
3. D-glycero-beta-D-manno-Heptose 1,7-bisphosphate => D-glycero-beta-D-manno-Heptose 1-phosphate. D-glycero-beta-D-manno-Heptose 1,7-bisphosphate + H2O <=> D-glycero-beta-D-manno-Heptose 1-phosphate + Orthophosphate (R05647, EC 3.1.3.82). Catalysed by D-glycero-D-manno-heptose 1,7-bisphosphate phosphatase: PputW619_0078.
4. D-glycero-beta-D-manno-Heptose 1-phosphate => ADP-D-glycero-beta-D-manno-heptose. ATP + D-glycero-beta-D-manno-Heptose 1-phosphate <=> Diphosphate + ADP-D-glycero-beta-D-manno-heptose (R05644, EC 2.7.7.70). Catalysed by D-beta-D-heptose 7-phosphate kinase / D-beta-D-heptose 1-phosphate adenosyltransferase: PputW619_0532.
5. ADP-D-glycero-beta-D-manno-heptose => ADP-L-glycero-beta-D-manno-heptose. Reaction R05176. No gene is listed for this step.

Reaction sequence 10 (genes listed for only part of it)
1. D-Glucose 1-phosphate => CDP-glucose. CTP + D-Glucose 1-phosphate <=> Diphosphate + CDP-glucose (R00956, EC 2.7.7.33). Catalysed by glucose-1-phosphate cytidylyltransferase: PputW619_3719.
2. CDP-glucose => CDP-4-dehydro-6-deoxy-D-glucose. CDP-glucose <=> CDP-4-dehydro-6-deoxy-D-glucose + H2O (R02426, EC 4.2.1.45). Catalysed by CDP-glucose 4,6-dehydratase: PputW619_3718.
3. CDP-4-dehydro-6-deoxy-D-glucose => CDP-4-dehydro-3,6-dideoxy-D-glucose. CDP-4-dehydro-3,6-dideoxy-D-glucose + NAD+ + H2O <=> CDP-4-dehydro-6-deoxy-D-glucose + NADH + H+ (R03391, EC 1.17.1.1). Catalysed by CDP-4-dehydro-6-deoxyglucose reductase, E3: PputW619_5035. Alternatively: CDP-4-dehydro-3,6-dideoxy-D-glucose + NADP+ + H2O <=> CDP-4-dehydro-6-deoxy-D-glucose + NADPH + H+ (R03392, EC 1.17.1.1). Catalysed by CDP-4-dehydro-6-deoxyglucose reductase, E3: PputW619_5035.
4. CDP-4-dehydro-3,6-dideoxy-D-glucose => CDP-abequose. Reaction R08711. No gene is listed for this step.

Reaction sequence 11 (genes listed for only part of it)
1. UDP-N-acetyl-alpha-D-glucosamine => UDP-2-acetamido-2,6-dideoxy-beta-L-arabino-hexos-4-ulose. UDP-N-acetyl-alpha-D-glucosamine <=> UDP-2-acetamido-2,6-dideoxy-beta-L-arabino-hexos-4-ulose + H2O (R09697, EC 4.2.1.115). Catalysed by UDP-N-acetylglucosamine 4,6-dehydratase: PputW619_3711.
2. UDP-2-acetamido-2,6-dideoxy-beta-L-arabino-hexos-4-ulose => UDP-4-amino-4,6-dideoxy-N-acetyl-beta-L-altrosamine. Reaction R09825. No gene is listed for this step.
3. UDP-4-amino-4,6-dideoxy-N-acetyl-beta-L-altrosamine => UDP-2,4-bis(acetamido)-2,4,6-trideoxy-beta-L-altropyranose. Reaction R09842. No gene is listed for this step.
4. UDP-2,4-bis(acetamido)-2,4,6-trideoxy-beta-L-altropyranose => 2,4-Bis(acetamido)-2,4,6-trideoxy-beta-L-altropyranose. UDP-2,4-bis(acetamido)-2,4,6-trideoxy-beta-L-altropyranose + H2O <=> 2,4-Bis(acetamido)-2,4,6-trideoxy-beta-L-altropyranose + UDP (R09834, EC 3.6.1.57). Catalysed by UDP-2,4-diacetamido-2,4,6-trideoxy-beta-L-altropyranose hydrolase: PputW619_3708.
5. 2,4-Bis(acetamido)-2,4,6-trideoxy-beta-L-altropyranose => Pseudaminic acid. Reaction R09841. No gene is listed for this step.
6. Pseudaminic acid => CMP-pseudaminic acid. Pseudaminic acid + CTP <=> CMP-pseudaminic acid + Diphosphate (R09843, EC 2.7.7.81). Catalysed by pseudaminic acid cytidylyltransferase: PputW619_3709.

Reaction sequence 12 (genes listed for only part of it)
1. Sedoheptulose 7-phosphate <=> D-glycero-alpha-D-manno-Heptose 7-phosphate (R09769, EC 5.3.1.28). Catalysed by D-sedoheptulose 7-phosphate isomerase: PputW619_0931.
2. D-glycero-alpha-D-manno-Heptose 7-phosphate => D-glycero-alpha-D-manno-Heptose 1,7-bisphosphate. Reaction R09770. No gene is listed for this step.
3. D-glycero-alpha-D-manno-Heptose 1,7-bisphosphate => D-glycero-alpha-D-manno-Heptose 1-phosphate. D-glycero-alpha-D-manno-Heptose 1,7-bisphosphate + H2O <=> D-glycero-alpha-D-manno-Heptose 1-phosphate + Orthophosphate (R09771, EC 3.1.3.83). Catalysed by D-glycero-D-manno-heptose 1,7-bisphosphate phosphatase: PputW619_0078.
4. D-glycero-alpha-D-manno-Heptose 1-phosphate => GDP-D-glycero-alpha-D-manno-heptose. Reaction R09772. No gene is listed for this step.

Further reactions
  UDP-glucose => UDP-glucuronate. UDP-glucose + H2O + 2 NAD+ <=> UDP-glucuronate + 2 NADH + 2 H+ (R00286, EC 1.1.1.22). Catalysed by UDPglucose 6-dehydrogenase: PputW619_3190.
  UDP-N-acetyl-alpha-D-glucosamine <=> UDP-N-acetyl-D-mannosamine (R00420, EC 5.1.3.14). Catalysed by UDP-N-acetylglucosamine 2-epimerase (non-hydrolysing): PputW619_2931.
  UDP-glucose <=> UDP-alpha-D-galactose (R00291, EC 5.1.3.2). Catalysed by UDP-glucose 4-epimerase: PputW619_0554, PputW619_1391, PputW619_2916.
  GDP-mannose => GDP-D-mannuronate. GDP-mannose + H2O + 2 NAD+ <=> GDP-D-mannuronate + 2 NADH + 2 H+ (R00880, EC 1.1.1.132). Catalysed by GDP-mannose 6-dehydrogenase: PputW619_0889.
  alpha-D-Glucose 6-phosphate <=> D-Fructose 6-phosphate (R13199, EC 5.3.1.9). Catalysed by glucose-6-phosphate isomerase: PputW619_0732.
  N-Acetyl-D-glucosamine => N-Acetyl-alpha-D-glucosamine 1-phosphate. N-Acetyl-D-glucosamine + ATP <=> N-Acetyl-alpha-D-glucosamine 1-phosphate + ADP (R08968, EC 2.7.1.162, 2.7.1.-). Catalysed by N-acetylmuramate 1-kinase: PputW619_4797.
  D-Fructose => D-Fructose 6-phosphate. ATP + D-Fructose <=> ADP + D-Fructose 6-phosphate (R00760, EC 2.7.1.4). Catalysed by fructokinase: PputW619_2035.

The pathway described above: Biosynthesis of nucleotide sugars - Pseudomonas putida W619
KEGG pathway ppw01250
Class: Pathway map

Modules complete in this genome
  CMP-KDO biosynthesis, ribulose-5P => CMP-KDO (M00063)
  UDP-Glc biosynthesis, Glc => UDP-Glc (M00549)
  dTDP-L-Rha biosynthesis, Glc-1P => dTDP-L-Rha (M00793)
  UDP-GlcNAc biosynthesis, prokaryotes, Fru-6P => UDP-GlcNAc (M00909)
  UDP-MurNAc biosynthesis, Fru-6P => UDP-MurNAc (M00995)
  UDP-QuiNAc biosynthesis, UDP-GlcNAc => UDP-QuiNAc (M01009)
  UDP-MurNAc biosynthesis, anhMurNAc => UDP-MurNAc (M00996)
  GDP-Man biosynthesis, Fru-6P => GDP-Man (M01000)
  GDP-6-deoxy-Tal biosynthesis, GDP-Man => GDP-6-deoxy-Tal (M01019)
